One subsystem of 727.972 (emmamglass/PATHGENN), a genome-scale metabolic model of Haemophilus influenzae: 16 reactions and 21 genes.
The model file names no subsystems; reactions are grouped by the subsystem or pathway that their identifiers have in BiGG, VMH, KEGG or MetaCyc, so a group may be only a fragment of its pathway.
Identifiers like mbj:KQ51_01759 are KEGG genes, often of other species, which seem to stand in for this genome's matching genes.

reaction | equation | compartment | EC | gene rule | PMID
Ribokinase | D-Ribose + ATP ⇌ ribose-5-phosphate + ADP + H+ | cytosol | 2.7.1.15 | mbj:KQ51_01759 or eclo:ENC_28190 or pvg:CRN77_11395 or hin:HI0505 | -
5-phosphoribose isomerase | ribose-5-phosphate ⇌ D-Ribulose5-phosphate | cytosol | 5.3.1.6 | pcay:FRD00_24375 or hie:R2846_0115 | -
Phosphogluconate Dehydrogenase (Decarboxylating) | 6-Phospho-D-gluconate + NADP ⇌ D-Ribulose5-phosphate + NADPH + CO2 | cytosol | 1.1.1.351, 1.1.1.44 | mkr:MKOR_00050 or hin:HI0553 | -
Erythrose-4-Phosphate Epimerase | D-Ribulose5-phosphate ⇌ D-Xylulose5-phosphate | cytosol | 5.1.3.1 | hiu:HIB_06910 | -
Transketolase | D-Xylulose5-phosphate + alpha-D-Ribose 5-phosphate ⇌ Sedoheptulose7-phosphate + Glyceraldehyde3-phosphate | cytosol | 2.2.1.1 | haeg:NCTC8502_02049 or apv:Apar_0129 | -
2-Dehydro-3-Deoxy-D-Gluconate-6-Phosphate D-Glyceraldehyde-3-Phosphate-Lyase | 2-Keto-3-deoxy-6-phosphogluconate ⇌ Glyceraldehyde3-phosphate + Pyruvate | cytosol | 4.1.2.-, 4.1.2.14 | hiz:R2866_0657 | -
D-Fructose 6-phosphate:D-glyceraldehyde-3-phosphate glycolaldehyde transferase | D-Xylulose5-phosphate + D-Erythrose4-phosphate ⇌ Glyceraldehyde3-phosphate + 6-O-phosphonato-beta-D-fructofuranose | cytosol | 2.2.1.1 | haeg:NCTC8502_02049 or apv:Apar_0129 | -
2-Deoxy-D-Ribose-5-Phosphate Acetaldehyde-Lyase (D-Glyceraldehyde-3-Phosphate-Forming) | deoxyribose-5-phosphate ⇌ Acetaldehyde + Glyceraldehyde3-phosphate | cytosol | 4.1.2.4 | tid:Thein_0176 or hiu:HIB_12750 | -
Transaldolase | Glyceraldehyde3-phosphate + Sedoheptulose7-phosphate ⇌ D-fructose-6-phosphate + D-Erythrose4-phosphate | cytosol | 2.2.1.2 | hin:HI1125 | -
5-phosphoribose pyrophosphorylase | ATP + ribose-5-phosphate ⇌ AMP + H+ + PRPP | cytosol | 2.7.6.1 | hin:HI1609 | -
Deoxyribokinase | deoxyribose-5-phosphate + ADP + H+ ⇌ Thyminose + ATP | cytosol | 2.7.1.15 | mbj:KQ51_01759 or eclo:ENC_28190 or pvg:CRN77_11395 or hin:HI0505 | -
Phosphoglucomutase | Ribose 1-phosphate ⇌ alpha-D-Ribose 5-phosphate | cytosol | 5.4.2.2, 5.4.2.7 | salx:SALLE_v1c03860 | -
6-phosphoglucose dehydrogenase | NADP + beta-D-Glucose 6-phosphate ⇌ NADPH + H+ + 6-phospho-D-glucono-1-5-lactone | cytosol | 1.1.1.49 | hin:HI0558 | -
6-Phosphogluconolactonase | 6-phospho-D-glucono-1-5-lactone + H2O ⇌ H+ + 6-Phospho-D-gluconate | cytosol | 3.1.1.31 | hiw:NTHI477_01667 | -
ATP:2-dehydro-3-deoxy-D-gluconate 6-phosphotransferase | ATP + 2-keto-3-deoxygluconate ⇌ 2-Dehydro-3-deoxy-D-galactonate 6-phosphate + ADP + H+ | cytosol | 2.7.1.45 | hiw:NTHI477_01078 | -
ATP:(R)-glycerate 2-phosphotransferase | ATP + Glycerate ⇌ 2-Phospho-D-glycerate + ADP + H+ | cytosol | 2.7.1.-, 2.7.1.165, 2.7.1.31 | hin:HI0091 | -

Genes: mbj:KQ51_01759, eclo:ENC_28190, pvg:CRN77_11395, hin:HI0505, mkr:MKOR_00050, hin:HI0553, hiz:R2866_0657, haeg:NCTC8502_02049, apv:Apar_0129, pcay:FRD00_24375, hie:R2846_0115, tid:Thein_0176, hiu:HIB_12750, hin:HI1609, hiw:NTHI477_01667, salx:SALLE_v1c03860, hin:HI0558, hiw:NTHI477_01078, hin:HI0091, hiu:HIB_06910, hin:HI1125

Subsystem: Pentose phosphate pathway